AGORA2 Escherichia coli P0304777 12: genome-scale metabolic model of Escherichia coli P0304777 12 (version 2.01)
AGORA2 reconstructs the metabolism of human-associated microbes: drafts from KBase/ModelSEED refined with the DEMETER pipeline (Heinken et al. 2023, PMID 36658342).

The model has 3211 reactions, 2618 metabolites and 929 genes. Metabolites by compartment: cytosol 1502, extracellular space 558, periplasm 558.

Subsystems (reactions, genes):
- Transport, periplasmatic: 1153, 0
- Exchange/demand reaction: 580, 106
- Glycerophospholipid metabolism: 190, 28
- Drug metabolism: 185, 4
- Fatty acid synthesis: 127, 12
- Nucleotide interconversion: 77, 48
- Reactions with no subsystem: 38, 12
- Cell wall biosynthesis: 36, 22
- Arginine and proline metabolism: 35, 29
- Glycolysis/gluconeogenesis: 32, 41
- Lipopolysaccharide biosynthesis: 30, 20
- Valine, leucine, and isoleucine metabolism: 29, 29
- Ubiquinone and other terpenoid-quinone biosynthesis: 28, 18
- Pentose phosphate pathway: 28, 25
- Phenylalanine metabolism: 27, 29
- Citric acid cycle: 25, 35
- Pyruvate metabolism: 24, 35
- Folate metabolism: 24, 19
- Pyrimidine synthesis: 23, 18
- Glycine, serine, alanine, and threonine metabolism: 22, 28
- Methionine and cysteine metabolism: 20, 22
- Vitamin B12 metabolism: 20, 11
- Starch and sucrose metabolism: 20, 15
- Peptide metabolism: 18, 8
- NAD metabolism: 18, 16
- Fructose and mannose metabolism: 18, 19
- Biotin metabolism: 17, 9
- Glyoxylate and dicarboxylate metabolism: 17, 25
- Tyrosine metabolism: 16, 16
- Pentose and glucuronate interconversions: 16, 15
- Terpenoid backbone biosynthesis: 16, 9
- Lysine metabolism: 15, 11
- Purine catabolism: 15, 17
- Vitamin B6 metabolism: 14, 14
- Thiamine metabolism: 14, 14
- Vitamin B2 metabolism: 14, 13
- Aminosugar metabolism: 13, 14
- Purine synthesis: 13, 12
- CoA synthesis: 12, 10
- Histidine metabolism: 12, 9
- Pyrimidine catabolism: 12, 7
- Propanoate metabolism: 11, 15
- Glutamate metabolism: 11, 19
- Tryptophan metabolism: 11, 13
- Galactose metabolism: 11, 13
- Fatty acid oxidation: 10, 8
- Alanine and aspartate metabolism: 10, 13
- Butanoate metabolism: 9, 10
- Heme synthesis: 9, 8
- Glutathione metabolism: 8, 13
- Sulfur metabolism: 8, 10
- Urea cycle: 7, 10
- Ascorbate and aldarate metabolism: 6, 4
- Nitrogen metabolism: 6, 3
- Unassigned: 5, 3
- Nucleotide salvage pathway: 4, 4
- Others: 4, 4
- Cholesterol metabolism: 4, 3
- Bile acid metabolism: 3, 0
- Tetrahydrobiopterin metabolism: 3, 2
- Plant polysaccharide degradation: 3, 1
- Inositol phosphate metabolism: 3, 1
- ROS detoxification: 3, 6
- Aminobenzoate degradation: 2, 2
- Beta-alanine metabolism: 2, 2
- Biosynthesis of siderophore group nonribosomal peptides: 2, 2
- Nucleotide sugar metabolism: 2, 3
- tRNA Charging: 2, 2
- Carbon fixation pathways in prokaryotes: 1, 2
- Benzoate degradation: 1, 0
- Transport, extracellular: 1, 0
- Heparan sulfate degradation: 1, 1
- Miscellaneous: 1, 2
- Squalene and cholesterol synthesis: 1, 1
- Oxidative phosphorylation: 1, 1
- Selenoamino acid metabolism: 1, 1
- Naphthalene degradation: 1, 3